AGORA 1.03 Comamonas testosteroni CNB-2: Glycolysis/gluconeogenesis
Organism: Comamonas testosteroni CNB-2
26 reactions and 37 genes.

reaction | equation | compartment | EC | gene rule | PMID
alcohol dehydrogenase (ethanol) | ethanol + NAD+ <-> acetaldehyde + H+ + NADH | cytosol | 1.1.1.1, 1.1.1.71 | (g.2973.peg.2324 or g.2973.peg.4604 or g.2973.peg.2658 or g.2973.peg.895 or g.2973.peg.2121 or g.2973.peg.3940) or (g.2973.peg.2324 or g.2973.peg.4604 or g.2973.peg.2658 or g.2973.peg.895 or g.2973.peg.3940 or g.2973.peg.2121) | -
Aldehyde Dehydrogenase (Acetaldehyde, NAD) | acetaldehyde + H2O + NAD+ -> acetate + 2 H+ + NADH | cytosol | 1.2.1.3, 1.2.1.5 | g.2973.peg.2726 or g.2973.peg.4855 | -
Acetyl Coenzyme A Synthetase | acetate + ATP + CoA -> Acetyl-CoA + AMP + Diphosphate | cytosol | 6.2.1.1 | 688245.4.peg.4165 | -
pyruvate dehydrogenase (dihydrolipoamide) reversible | S-Acetyldihydrolipoamide + CoA <-> Acetyl-CoA + dihydrolipoamide | cytosol | 2.3.1.12, 2.3.1.168 | g.2973.peg.1747 | -
pyruvate dehydrogenase (dihydrolipoamide dehydrogenase) | dihydrolipoamide + NAD+ -> H+ + lipoamide + NADH | cytosol | - | g.2973.peg.1661 or (g.2973.peg.4967 or g.2973.peg.1749) | -
pyruvate dehydrogenase (lipoamide) | H+ + lipoamide + pyruvate -> S-Acetyldihydrolipoamide + CO2 | cytosol | 1.2.4.1 | - | -
aldehyde dehydrogenase D glyceraldehyde NAD | D-Glyceraldehyde + H2O + NAD+ -> D-glycerate + 2 H+ + NADH | cytosol | - | g.2973.peg.2726 or g.2973.peg.4855 | -
Enolase | D-Glycerate 2-phosphate <-> H2O + Phosphoenolpyruvate | cytosol | 4.2.1.11 | 688245.4.peg.1270 | -
Pyruvate Kinase | ADP + H+ + Phosphoenolpyruvate -> ATP + pyruvate | cytosol | 2.7.1.40 | g.2973.peg.4622 | -
L-Lactate Dehydrogenase | (S)-lactate + NAD+ <-> H+ + NADH + pyruvate | cytosol | 1.1.1.27 | (g.2973.peg.860 or g.2973.peg.2566 or g.2973.peg.3529 or g.2973.peg.211 or g.2973.peg.2827) or (g.2973.peg.2827 or g.2973.peg.3529 or g.2973.peg.211 or g.2973.peg.2566 or g.2973.peg.860) | -
phosphoenolpyruvate synthase | ATP + H2O + pyruvate -> AMP + 2 H+ + Phosphoenolpyruvate + phosphate | cytosol | 2.7.9.2 | g.2973.peg.4064 or g.2973.peg.648 | -
aldose 1-epimerase (glucose), reversible | beta D-glucose <-> D-glucose | cytosol | - | g.2973.peg.4335 | -
Phosphoenolpyruvate Carboxykinase (GTP) | GTP + Oxaloacetate -> CO2 + GDP + Phosphoenolpyruvate | cytosol | - | 688245.4.peg.171 | -
Phosphofructokinase | ATP + D-Tagatose 6-phosphate -> ADP + H+ + D-Tagatose 1,6-biphosphate | cytosol | 2.7.1.11, 2.7.1.144, 2.7.1.56 | g.2973.peg.190 | -
Phosphoglycerate Mutase | D-Glycerate 2-phosphate <-> 3-Phospho-D-glycerate | cytosol | 5.4.2.1, 5.4.2.11, 5.4.2.12 | 688245.4.peg.4109 | -
Phosphoglycerate Kinase | 3-Phospho-D-glycerate + ATP <-> 3-Phospho-D-glyceroyl phosphate + ADP | cytosol | 2.7.2.3 | 688245.4.peg.4976 | -
Diphosphoglyceromutase | 3-Phospho-D-glyceroyl phosphate <-> 2,3-bisphosphonato-D-glycerate(5-) + H+ | cytosol | 5.4.2.4 | g.2973.peg.1359 | -
Glyceraldehyde-3-Phosphate Dehydrogenase | Glyceraldehyde 3-phosphate + NAD+ + phosphate <-> 3-Phospho-D-glyceroyl phosphate + H+ + NADH | cytosol | 1.2.1.12, 1.2.1.59 | 688245.4.peg.4877 | -
Phosphoglucomutase | D-Glucose 1-phosphate <-> D-Glucose 6-phosphate | cytosol | 5.4.2.2, 5.4.2.5, 5.4.2.8 | - | -
alpha-D-Glucose 6-phosphate ketol-isomerase | D-Glucose 6-phosphate <-> beta-D-glucose 6-phosphate | cytosol | 5.1.3.15, 5.3.1.9 | g.2973.peg.4902 or g.2973.peg.2500 | -
beta-D-Glucose 6-phosphate ketol-isomerase | beta-D-glucose 6-phosphate <-> D-Fructose 6-phosphate | cytosol | 5.3.1.9 | g.2973.peg.4902 or g.2973.peg.2500 | -
Phosphofructokinase | ATP + D-Fructose 6-phosphate -> ADP + D-Fructose 1,6-bisphosphate + H+ | cytosol | 2.7.1.11 | 688245.4.peg.1126 | -
Fructose-Bisphosphate Aldolase | D-Fructose 1,6-bisphosphate <-> Dihydroxyacetone phosphate + Glyceraldehyde 3-phosphate | cytosol | 4.1.2.13 | 688245.4.peg.4863 | -
Triose-Phosphate Isomerase | Dihydroxyacetone phosphate <-> Glyceraldehyde 3-phosphate | cytosol | 5.3.1.1 | 688245.4.peg.1200 | -
Fructose-Bisphosphatase | D-Fructose 1,6-bisphosphate + H2O -> D-Fructose 6-phosphate + phosphate | cytosol | 3.1.3.11 | 688245.4.peg.3181 | -
Glucose-6-Phosphate Isomerase | D-Glucose 6-phosphate <-> D-Fructose 6-phosphate | cytosol | 5.3.1.9 | 688245.4.peg.2933 or 688245.4.peg.805 | -